Energy Production and Conversion in an organism or community that the file does not name
Subsystem of SRR9220317.asm1 (Gibbons-Lab/2021_microbiome_course_data), a genome-scale metabolic model of an organism or community that the file does not name. It holds 5 reactions and 2 genes.
The model file names no subsystems; reactions are grouped by the subsystem or pathway that their identifiers have in BiGG, VMH, KEGG or MetaCyc, so a group may be only a fragment of its pathway.

1. Salicin 6-phosphate glucohydrolase
   H2O + Salicin 6-phosphate ⇌ 2-(Hydroxymethyl)phenol + Beta D glucose 6 phosphate  (cytosol)
   Genes: k141_23_109

2. Acetolactate synthase, EC 2.2.1.6
   H+ + Pyruvate + Thiamine diphosphate → CO2 + Hydroxy ethyl Thiamin diphosphate  (cytosol)

3. FADH2 dehydrogenase (menaquinone 7 as acceptor)
   Flavin adenine dinucleotide reduced + Menaquinone 7 → Flavin adenine dinucleotide oxidized + Menaquinol 7  (cytosol)

4. Glyceraldehyde-3-phosphate dehydrogenase
   Glyceraldehyde 3-phosphate + Nicotinamide adenine dinucleotide + Phosphate → 3-Phospho-D-glyceroyl phosphate + Nicotinamide adenine dinucleotide - reduced + H+  (cytosol)
   Genes: k141_26_70

5. D-ribulokinase (reversible)
   ATP + D-Ribulose → ADP + D-Ribulose 5-phosphate + H+  (cytosol)